bin12.fa_assembly.RAST.mdl (vicru93/Community-scale-metabolic-modelling-in-AD): Glycine, serine and threonine metabolism
Organism: an organism or community that the file does not name
5 reactions and 2 genes.
The model file names no subsystems; reactions are grouped by the subsystem or pathway that their identifiers have in BiGG, VMH, KEGG or MetaCyc, so a group may be only a fragment of its pathway.

reaction | equation | compartment | EC | gene rule | PMID
ATP:L-aspartate 4-phosphotransferase | ATP + L-Aspartate => 4-Phospho-L-aspartate + ADP | cytosol | 2.7.2.4 | - | -
L-Aspartate-4-semialdehyde:NADP+ oxidoreductase (phosphorylating) | NADPH + H+ + 4-Phospho-L-aspartate => NADP + Phosphate + L-Aspartate4-semialdehyde | cytosol | 1.2.1.11 | - | -
Glycine:2-oxoglutarate aminotransferase | L-Glutamate + Glyoxalate => 2-Oxoglutarate + Glycine | cytosol | 2.6.1.44, 2.6.1.4 | - | -
5,10-Methylenetetrahydrofolate:glycine hydroxymethyltransferase | H2O + Glycine + 5-10-Methylenetetrahydrofolate <=> L-Serine + Tetrahydrofolate | cytosol | 2.1.2.1 | bin12.fa_assembly.RAST.CDS.306 and bin12.fa_assembly.RAST.CDS.306_mRNA | -
L-threonine ammonia-lyase (2-oxobutanoate-forming) | L-Threonine => NH3 + 2-Oxobutyrate | cytosol | 4.3.1.19 | - | -